16bestgem Ectocarpus sp7: D-sorbitol degradation I
Organism: Ectocarpus
3 reactions and 8 genes.

1. D-sorbitol 2-dehydrogenase
   D-sorbitol + NAD+ <-> keto-D-fructose + NADH + H+  (cytosol)
   Genes: Ec_18_002860_4 and Ec_18_002860_3 and Ec_18_002860_1 and Ec_18_002860_2

2. RXN-14515
   keto-D-fructose -> β-D-fructofuranose  (cytosol)

3. ATP:D-fructose 6-phosphotransferase
   β-D-fructofuranose + ATP -> H+ + β-D-fructofuranose 6-phosphate + ADP  (cytosol)
   Genes: (Ec_12_001460_1) or (Ec_18_002990_1) or (Ec_08_000300_1) or (Ec_01_005220_1)

Genes: Ec_12_001460_1, Ec_18_002990_1, Ec_08_000300_1, Ec_01_005220_1, Ec_18_002860_4, Ec_18_002860_3, Ec_18_002860_1, Ec_18_002860_2